Cardiolipin Biosynthesis CL(16:0/18:0/16:0/20:4(5Z,8Z,11Z,14Z)) (SMP0027106, PW027983)

Organism: Homo sapiens
Category: Metabolic

Summary
Cardiolipin (CL) is an important component of the inner mitochondrial membrane where it constitutes about 20% of the total lipid composition. It is essential for the optimal function of numerous enzymes that are involved in mitochondrial energy metabolism. (Wikipedia) Cardiolipin biosynthesis occurs mainly in the mitochondria, but there also exists an alternative synthesis route for CDP-diacylglycerol that takes place in the endoplasmic reticulum. This second route may supplement this pathway. All membrane-localized enzymes are coloured dark green in the image. First, dihydroxyacetone phosphate (or glycerone phosphate) from glycolysis is used by the cytosolic enzyme glycerol-3-phosphate dehydrogenase [NAD(+)] to synthesize sn-glycerol 3-phosphate. Second, the mitochondrial outer membrane enzyme glycerol-3-phosphate acyltransferase esterifies an acyl-group to the sn-1 position of sn-glycerol 3-phosphate to form 1-acyl-sn-glycerol 3-phosphate (lysophosphatidic acid or LPA). Third, the enzyme 1-acyl-sn-glycerol-3-phosphate acyltransferase converts LPA into phosphatidic acid (PA or 1,2-diacyl-sn-glycerol 3-phosphate) by esterifying an acyl-group to the sn-2 position of the glycerol backbone. PA is then transferred to the inner mitochondrial membrane to continue cardiolipin synthesis. Fourth, magnesium-dependent phosphatidate cytidylyltransferase catalyzes the conversion of PA into CDP-diacylglycerol. Fifth, CDP-diacylglycerol--glycerol-3-phosphate 3-phosphatidyltransferase synthesizes phosphatidylglycerophosphate (PGP). Sixth, phosphatidylglycerophosphatase and protein-tyrosine phosphatase dephosphorylates PGP to form phosphatidylglycerol (PG). Last, cardiolipin synthase catalyzes the synthesis of cardiolipin by transferring a phosphatidyl group from a second CDP-diacylglycerol to PG. It requires a divalent metal cation cofactor.

Reactions and transport
1. NADH + Dihydroxyacetone phosphate + Hydrogen Ion => NAD + Glycerol 3-phosphate; enzyme: Glycerol-3-phosphate dehydrogenase [NAD(+)], cytoplasmic (GPD1)
2. Palmityl-CoA + Glycerol 3-phosphate => Coenzyme A + LPA(16:0/0:0); enzyme: Glycerol-3-phosphate acyltransferase 1, mitochondrial (GPAM)
3. Stearoyl-CoA + LPA(16:0/0:0) => Coenzyme A + PA(16:0/18:0); enzyme: 1-acyl-sn-glycerol-3-phosphate acyltransferase epsilon (AGPAT5)
4. Cytidine triphosphate + PA(16:0/18:0) => CDP-DG(16:0/18:0) + Pyrophosphate; enzyme: Phosphatidate cytidylyltransferase 2 (CDS2); EC 2.7.7.41
5. CDP-DG(16:0/18:0) + Glycerol 3-phosphate => Cytidine monophosphate + PGP(16:0/18:0); enzyme: CDP-diacylglycerol--glycerol-3-phosphate 3-phosphatidyltransferase, mitochondrial (PGS1); EC 2.7.8.5
6. Water + PGP(16:0/18:0) => PG(16:0/18:0) + Phosphate; enzyme: Phosphatidylglycerophosphatase and protein-tyrosine phosphatase 1 (PTPMT1)
7. CDP-DG(16:0/20:4(5Z,8Z,11Z,14Z)) + PG(16:0/18:0) => Cytidine monophosphate + CL(16:0/18:0/16:0/20:4(5Z,8Z,11Z,14Z)); enzyme: Cardiolipin synthase (CRLS1)

Linked pathways
Glycolysis via Dihydroxyacetone phosphate

Proteins
Phosphatidate cytidylyltransferase 2 (CDS2, O95674); Cardiolipin synthase (CRLS1, Q9UJA2); CDP-diacylglycerol--glycerol-3-phosphate 3-phosphatidyltransferase, mitochondrial (PGS1, Q32NB8); Glycerol-3-phosphate acyltransferase 1, mitochondrial (GPAM, Q9HCL2); Glycerol-3-phosphate dehydrogenase [NAD(+)], cytoplasmic (GPD1, P21695); Phosphatidylglycerophosphatase and protein-tyrosine phosphatase 1 (PTPMT1, Q8WUK0); 1-acyl-sn-glycerol-3-phosphate acyltransferase epsilon (AGPAT5, Q9NUQ2)

Metabolites
CDP-DG(16:0/18:0); CDP-DG(16:0/20:4(5Z,8Z,11Z,14Z)); CL(16:0/18:0/16:0/20:4(5Z,8Z,11Z,14Z)); Coenzyme A; Cytidine monophosphate; Cytidine triphosphate; Dihydroxyacetone phosphate; Glycerol 3-phosphate; Hydrogen Ion; LPA(16:0/0:0); NAD; NADH; PA(16:0/18:0); PG(16:0/18:0); PGP(16:0/18:0); Palmityl-CoA; Phosphate; Pyrophosphate; Stearoyl-CoA; Water

References
PMID 16678169, PMID 21173190, PMID 22409430, PMID 18238778, PMID 16460752, PMID 24549054, PMID 7772607, PMID 14702039, PMID 17974005